# Biosynthesis of various plant secondary metabolites - Levilactobacillus brevis KB290
KEGG pathway lbk00999
Organism: Levilactobacillus brevis KB290 (Prokaryotes > Bacteria > Bacilli > Levilactobacillus)
Genes are placed on KEGG's reference pathway by orthology. The organism may not use every step.
Only part of this genome's gene assignments is listed here.
Class: Metabolism > Biosynthesis of other secondary metabolites

[Reactions]
* cis-beta-D-Glucosyl-2-hydroxycinnamate => cis-2-Hydroxycinnamate. cis-beta-D-Glucosyl-2-hydroxycinnamate + H2O <=> cis-2-Hydroxycinnamate + D-Glucose (R04998, EC 3.2.1.21). Catalysed by beta-glucosidase: LVISKB_1942.
